One subsystem of AGORA2 Staphylococcus aureus HI111, a genome-scale metabolic model of Staphylococcus aureus HI111, version 2.01: 5 reactions and 6 genes.

- L-alanine + H+ + Pimeloyl-CoA <-> 8-Amino-7-oxononanoate + CO2 + CoA in the cytosol. 8-amino-7-oxononanoate synthase (EC 2.3.1.47), no gene assigned. MetaNetX MNXR733.
- 8-Amino-7-oxononanoate + S-Adenosyl-L-methionine <-> S-Adenosyl-4-methylthio-2-oxobutanoate + 7,8-Diaminononanoate in the cytosol. adenosylmethionine-8-amino-7-oxononanoate transaminase (EC 2.6.1.62), encoded by 1157002.3.2120.peg. MetaNetX MNXR700.
- ATP + CO2 + 7,8-Diaminononanoate -> ADP + Dethiobiotin + 3 H+ + phosphate in the cytosol. dethiobiotin synthase (EC 6.3.3.3), encoded by 1157002.3.2121.peg. MetaNetX MNXR1455.
- S-Adenosyl-L-methionine + Dethiobiotin + Sulfur -> Biotin + 5-Deoxyadenosine + H+ + L-methionine in the cytosol. Biotin synthase (EC 2.8.1.6), encoded by 1157002.3.2119.peg. MetaNetX MNXR81823.
- Holocarboxylase (biotin covalent bound to Lys residue of apoC) + ATP + Bicarbonate -> ADP + Carboxybiotin-carboxyl-carrier protein + H+ + phosphate in the cytosol. biotin-carboxyl-carrier-protein:carbon-dioxide ligase (ADP-forming), encoded by unknown gene and SW9_RS09600 and SW9_RS10255 and SW9_RS10250.

Subsystem: Biotin metabolism